210007.7 (emmamglass/PATHGENN), a genome-scale metabolic model of Streptococcus mutans UA159: subsystems with one or two reactions
The model file names no subsystems; reactions are grouped by the subsystem or pathway that their identifiers have in BiGG, VMH, KEGG or MetaCyc, so a group may be only a fragment of its pathway.
Identifiers like mag:amb1082 are KEGG genes, often of other species, which seem to stand in for this genome's matching genes.

N-Glycan biosynthesis
- GDP-mannose + Dolichyl phosphate + H+ <=> Dolichyl phosphate D-mannose + GDP in the cytosol. GDPmannose:dolichyl-phosphate O-beta-D-mannosyltransferase (EC 2.4.1.83), encoded by nph:NP_4658A or mag:amb1082.

glycerol degradation V
- Phosphoenolpyruvate + Glycerone => Glycerone-phosphate + Pyruvate in the cytosol. Phosphoenolpyruvate:glycerone phosphotransferase (EC 2.7.1.121), encoded by cai:Caci_1098.

Butirosin and neomycin biosynthesis
- FMNH2 + NAD <=> FMN + NADH + H+ in the cytosol. FMNH2:NAD+ oxidoreductase (EC 1.5.1.-, 1.5.1.29, 1.5.1.39), encoded by lje:BUE77_07795.

Chloroalkane and chloroalkene degradation
- cis-3-Chloro-2-propene-1-ol + NAD <=> cis-3-Chloroallyl aldehyde + NADH + H+ in the cytosol. cis-3-Chloro-2-propene-1-ol:NAD+ oxidoreductase (EC 1.1.1.1), encoded by gym:GYMC10_3212 or smu:SMU_148 or smu:SMU_1867c or smu:SMU_119 or aff:H3L97_04685.

Naphthalene degradation
- (2-Naphthyl)methanol + NAD <=> 2-Naphthaldehyde + NADH + H+ in the cytosol. Alcohol:Nad+ Oxidoreductase (EC 1.1.1.1), encoded by gym:GYMC10_3212 or smu:SMU_148 or smu:SMU_1867c or smu:SMU_119 or aff:H3L97_04685.
- 1-Naphthalenemethanol + NAD <=> 1-Naphthaldehyde + NADH + H+ in the cytosol. 1-Hydroxymethylnaphthalene:Nad+ Oxidoreductase (EC 1.1.1.1), encoded by gym:GYMC10_3212 or smu:SMU_148 or smu:SMU_1867c or smu:SMU_119 or aff:H3L97_04685.

Tyrosine metabolism
- 3,4-Dihydroxymandelaldehyde + NADH + H+ <=> 3,4-Dihydroxyphenylethyleneglycol + NAD in the cytosol. 3,4-Dihydroxyphenylglycolaldehyde Reductase (EC 1.1.1.1), encoded by gym:GYMC10_3212 or smu:SMU_148 or smu:SMU_1867c or smu:SMU_119 or aff:H3L97_04685.

Retinol metabolism
- Retinol + NAD <=> Retinal + NADH + H+ in the cytosol. Retinol Dehydrogenase (EC 1.1.1.1, 1.1.1.105), encoded by gym:GYMC10_3212 or smu:SMU_1867c or smu:SMU_119 or aff:H3L97_04685.

citrate lyase activation
- ATP + Dephospho-CoA <=> 2'-(5''-triphosphoribosyl)-3'-dephospho-CoA + Adenine in the cytosol. Atp:3'-Dephospho-Coa 5-Triphosphoribosyltransferase (EC 2.4.2.52, 2.7.8.25), encoded by bhan:CGC63_11360 or smu:SMU_1011 or auh:AWM75_07060.

Sphingolipid metabolism
- Sulfatide + H2O <=> Cerebroside + Sulfate + H+ in the cytosol. Sulfatide sulfohydrolase (EC 3.1.6.1, 3.1.6.8), encoded by vir:X953_15095.
- Digalactosylceramide + H2O <=> beta D-Galactose + Cerebroside in the cytosol. Digalactosylceramide galactohydrolase (EC 3.2.1.22), encoded by smu:SMU_877.

Steroid hormone biosynthesis
- Estrone 3-sulfate + H2O => Estrone + Sulfate + H+ in the cytosol. Estrone 3-sulfate sulfohydrolase (EC 3.1.6.1, 3.1.6.2), encoded by vir:X953_15095.

cyanate degradation
- H+ + H2CO3 <=> H2O + CO2 in the cytosol. Carbonic acid hydro-lyase (EC 4.2.1.1), encoded by smu:SMU_328 or smu:SMU_1595.

Chlorocyclohexane and chlorobenzene degradation
- Chloroacetic acid + H2O <=> Cl- + Glycolate + H+ in the cytosol. Chloroacetic acid halidohydrolase (EC 3.8.1.2, 3.8.1.3), encoded by lbt:AYR52_02475 or pib:BBD41_13345.
- 4-Chlorocatechol + O2 => 5-Chloro-2-hydroxymuconic semialdehyde + H+ in the cytosol. rxn03706 (EC 1.13.11.2), encoded by ecas:ECBG_01523.

Ascorbate and aldarate metabolism
- L-Ascorbate + Protein N-pros-phosphohistidine <=> L-Ascorbate 6-phosphate + Protein histidine in the cytosol. rxn07486 (EC 2.7.1.69), encoded by vpn:A21D_03954 or tey:GLW17_04620 or bcir:C2I06_15950 or smu:SMU_272 or smu:SMU_270 or smu:SMU_271.
- H2O + L-Ascorbate 6-phosphate <=> 3-keto-L-gulonate-6-phosphate in the cytosol. L-ascorbate 6-phosphate lactonase (EC 3.1.1.-), encoded by smu:SMU_290.

pyruvate fermentation to acetate and lactate I
- NAD + CoA + Pyruvate <=> NADH + CO2 + Acetyl-CoA in the cytosol. Pyruvate Dehydrogenase (EC 1.2.1.-, 1.2.1.M10, 1.2.4.1), encoded by smu:SMU_129 or smu:SMU_130 or lmu:LBLM1_05095 or smut:SMUGS5_00540 or ppd:Ppro_1027 or smc:SmuNN2025_0116 or smu:SMU_1421 or smu:SMU_1424.

Arachidonic acid metabolism
- 15(S)-HPETE + 2 GSH => 15(S)-HETE + H2O + Oxidized glutathione in the cytosol. Glutathione: 15-HPETE oxidoreductase (EC 1.11.1.9), encoded by capr:EQM14_13950.
- 5(S)-HPETE + 2 GSH => 5-HETE + H2O + Oxidized glutathione in the cytosol. Glutathione: 5-HPETE oxidoreductase (EC 1.11.1.9), encoded by capr:EQM14_13950.

D-Arginine and D-ornithine metabolism
- 2,4-Diaminopentanoate + H2O + NADP <=> 2-Amino-4-oxopentanoate + NADPH + NH3 + H+ in the cytosol. D-Threo-2,4-Diaminopentanoate:Nadp+ Oxidoreductase(Deaminating) (EC 1.4.1.12), encoded by smu:SMU_527.
- H2O + NAD + 2,4-Diaminopentanoate <=> NADH + NH3 + H+ + 2-Amino-4-oxopentanoate in the cytosol. D-threo-2,4-diaminopentanoate:NAD+ oxidoreductase (deaminating) (EC 1.4.1.12), encoded by smu:SMU_527.

Penicillin and cephalosporin biosynthesis
- Penam + H2O <=> Penicilloic acid + H+ in the cytosol. Penicillin hydrolase (EC 3.5.2.6), encoded by smua:SMUFR_0009 or sub:SUB1241.
- H2O + 3 ATP + L-Cysteine + L-Valine + L-2-Aminoadipate => ACV + 3 PPi + 3 AMP + 6 H+ in the cytosol. N-(5-Amino-5-Carboxypentanoyl)-L-Cysteinyl-D-Valine Synthase (EC 6.3.2.26), encoded by aab:A4R43_03220 or amyy:YIM_39185.

superpathway of cytosolic glycolysis (plants), pyruvate dehydrogenase and TCA cycle
- NAD + CoA + 2-Oxoglutarate <=> NADH + CO2 + Succinyl-CoA in the cytosol. 2-Oxoglutarate dehydrogenase complex (EC 1.2.1.M9, 1.2.4.2, 1.8.1.4), encoded by smu:SMU_130 or smu:SMU_1424.

Taurine and hypotaurine metabolism
- ATP + Acetate <=> Acetylphosphate + ADP in the cytosol. Acetate Kinase (Ec:2.7.2.1) (EC 2.7.2.15), encoded by achr:C2U31_11105 or smu:SMU_1978.
- Phosphate + Acetyl-CoA <=> CoA + Acetylphosphate in the cytosol. Acetyl-Coa:Phosphate Acetyltransferase (EC 2.3.1.8), encoded by smu:SMU_1043c.

Glycosphingolipid biosynthesis - ganglio series
- GM2 + H2O <=> GM3 + N-Acetyl-beta-D-galactosamine in the cytosol. N-Acetyl-D-galactosaminyl-(N-acetylneuraminyl)-D-galactosyl-D- glucosylceramide N-acetylhexosaminohydrolase (EC 3.2.1.52), encoded by aswu:HUW51_05890.

Carbon fixation pathways in prokaryotes
- NADP + Propionyl-CoA <=> Acrylyl-CoA + NADPH + H+ in the cytosol. Propanoyl-Coa:Nadp+ 2-Oxidoreductase, Nucleus (EC 1.3.1.-, 1.3.1.84), encoded by sur:STAUR_8160.

superpathway of seleno-compound metabolism
- O-Acetyl-L-serine + Selenide <=> Acetate + Selenocysteine in the cytosol. O3-Acetyl-L-serine acetate-lyase (adding hydrogen sulfide) (EC 2.5.1.47), encoded by smu:SMU_496.

Styrene degradation
- Acrylamide + H2O => Acrylate + NH3 in the cytosol. Acrylamidase (EC 3.5.1.4), encoded by lagg:B0E33_10030 or vei:Veis_0353 or fbt:D770_25305 or smu:SMU_1218.
- O2 + 3-Vinylcatechol => 2-Hydroxy-6-oxoocta-2,4,7-trienoate + H+ in the cytosol. rxn03704 (EC 1.13.11.2), encoded by ecas:ECBG_01523.

Synthesis and degradation of ketone bodies
- Acetoacetyl-CoA + H2O + Acetyl-CoA => HMG-CoA + CoA + H+ in the cytosol. Hydroxymethylglutaryl Coa Synthase, Mitochondrial (EC 2.3.3.10, 4.1.3.5), encoded by smu:SMU_943c.

beta-Alanine metabolism
- 3-Hydroxypropanoyl-CoA <=> H2O + Acrylyl-CoA in the cytosol. 3-Hydroxypropionyl-CoA hydro-lyase (EC 4.2.1.116, 4.2.1.17), encoded by dex:HWD60_13890.
- Acrylyl-CoA + FADH2 => FAD + Propionyl-CoA in the cytosol. Propanoyl-Coa:(Acceptor) 2,3-Oxidoreductase (EC 1.3.99.3), encoded by bmed:GYM46_11365.

unsaturated, even numbered fatty acid beta-oxidation
- 3-Hydroxybutanoyl-CoA <=> H2O + Crotonyl-CoA in the cytosol. Atech2 (EC 4.2.1.119, 4.2.1.17, 4.2.1.55), encoded by dex:HWD60_13890.

Phosphonate and phosphinate metabolism
- Demethylphosphinothricin + Acetyl-CoA <=> N-Adpt + CoA + H+ in the cytosol. acetyl-CoA:demethylphosphinothricin N-acetyltransferase (EC 2.3.1.-, 2.3.1.183), encoded by sxi:SXIM_43020.

Cyanoamino acid metabolism
- H2O + (R)-Prunasin <=> Mandelonitrile + ALPHA-D-GLUCOSE in the cytosol. (R)-Prunasin beta-D-glucohydrolase (EC 3.2.1.118), encoded by noa:BKM31_32915.
- (R)-Prunasin + ALPHA-D-GLUCOSE <=> (R)-Amygdalin + H2O in the cytosol. amygdalin beta-glucosidase (EC 3.2.1.117), encoded by noa:BKM31_32915.

Phenylpropanoid biosynthesis
- beta-D-Glucosyl-2-coumarinate + H2O <=> 2-Coumarinate + beta-D-Glucose in the cytosol. Beta-D-Glucosyl-2-Coumarinate Glucohydrolase (EC 3.2.1.21), encoded by noa:BKM31_32915.
- 5-Hydroxyferuloyl-CoA + S-Adenosyl-L-methionine <=> Sinapoyl-CoA + S-Adenosyl-homocysteine + H+ in the cytosol. S-Adenosyl-L-Methionine:Caffeoyl-Coa 3-O-Methyltransferase (EC 2.1.1.104), encoded by fnu:FN0314.

Carbon fixation in photosynthetic organisms
- D-fructose-6-phosphate + Glyceraldehyde3-phosphate <=> D-Xylulose5-phosphate + D-Erythrose4-phosphate in the cytosol. Transketolase, Putative (EC 2.2.1.1), encoded by smu:SMU_291 or apv:Apar_0129.
- Glycerone-phosphate + D-Erythrose4-phosphate <=> Sedoheptulose 1,7-bisphosphate in the cytosol. Sedoheptulose 1,7-Bisphosphate D-Glyceraldehyde-3-Phosphate-Lyase (EC 4.1.2.-, 4.1.2.13), encoded by smu:SMU_99.

Biosynthesis of ansamycins
- Aminofructose 6-phosphate + ribose-5-phosphate <=> Iminoerythrose 4-phosphate + Sedoheptulose7-phosphate in the cytosol. 1-deoxy-1-imino-D-erythrose 4-phosphate synthase (EC 2.2.1.1), encoded by smu:SMU_291 or apv:Apar_0129.

Caprolactam degradation
- 2-Oxepanone + H2O => 6-Hydroxyhexanoate + H+ in the cytosol. epsilon-Caprolactone lactonohydrolase (EC 3.1.1.-, 3.1.1.17), encoded by lmoi:VV02_08280 or lmoi:VV02_16325.

Ether lipid metabolism
- Plasmenylethanolamine + H2O <=> 2-Acyl-1-(1-alkenyl)-sn-glycero-3-phosphate + H+ + Aminoethanol in the cytosol. R07385 (EC 3.1.4.4), encoded by amk:AMBLS11_15450.

Lipoic acid metabolism
- ATP + (R)-Lipoic acid => PPi + Lipoyl-AMP in the cytosol. ATP:lipoate adenylyltransferase (EC 2.7.7.63), encoded by smu:SMU_131.
- Lipoyl-AMP + Apoprotein <=> Protein N6-(lipoyl)lysine + AMP + 2 H+ in the cytosol. rxn07585 (EC 2.7.7.63), encoded by smu:SMU_131.

Lipopolysaccharide biosynthesis
- KDO + CTP => CMP-KDO + PPi + H+ in the cytosol. CTP:3-deoxy-D-manno-octulosonate cytidylyltransferase (EC 2.7.7.38), encoded by lyj:FKV23_08795.
- UDP-2,3-bis(3-hydroxytetradecanoyl)glucosamine + Lipid X <=> Lipid A disaccharide + UDP in the cytosol. Udp-2,3-Bis(3-Hydroxytetradecanoyl)Glucosamine:2,3-Bis-(3-Hydroxytetradecanoyl)-Alpha-D-Glucosaminyl-1-Phosphate 2,3-Bis(3-Hydroxytetradecanoyl)-Glucosaminyltransferase (EC 2.4.1.182), encoded by bacc:BRDCF_p905.

molybdenum cofactor biosynthesis
- Molybdopterin + ATP <=> 5'-O-{[({[(5aR,8R,9aR)-2-amino-4-oxo-6-sulfanyl-7-sulfido-3,5,5a,8,9a,10-hexahydro-4H-pyrano[3,2-g]pteridin-8-yl]methoxy}phosphinato)oxy]phosphinato}adenosine + PPi in the cytosol. ATP:molybdopterin adenylyltransferase (EC 2.7.7.75), encoded by rpne:NCTC8284_03738.
- Molybdate + 5'-O-{[({[(5aR,8R,9aR)-2-amino-4-oxo-6-sulfanyl-7-sulfido-3,5,5a,8,9a,10-hexahydro-4H-pyrano[3,2-g]pteridin-8-yl]methoxy}phosphinato)oxy]phosphinato}adenosine + H+ <=> Mo-molybdopterin + H2O + AMP in the cytosol. Adenylyl-Molybdopterin:Molybdate Molybdate Transferase (Amp-Forming) (EC 2.10.1.1), encoded by aai:AARI_04680 or iva:Isova_2221.

Biosynthesis of siderophore group nonribosomal peptides
- Isochorismate => SALC + Pyruvate in the cytosol. Isochorismate Pyruvate-Lyase (Salicylate-Forming) (EC 4.2.99.21), encoded by smut:SMUGS5_02330.

enterobacterial common antigen biosynthesis
- UDP-N-acetylglucosamine + Undecaprenylphosphate <=> Undecaprenyl diphospho N-acetyl-glucosamine + UMP in the cytosol. Udp-N-Acetyl-D-Glucosamine:Undecaprenyl-Phosphate N-Acetyl-D-Glucosamine Phosphotransferase (EC 2.7.8.33), encoded by smu:SMU_246.

Steroid degradation
- Cholesterol + NAD <=> Cholestenone + NADH + H+ in the cytosol. Cholesterol:Nad+ 3-Oxidoreductase (EC 1.1.1.145, 5.3.3.1), encoded by mhas:MHAS_03213.

Polyketide sugar unit biosynthesis
- dTDP-3-amino-3,4,6-trideoxy-alpha-D-glucose + 2 S-Adenosyl-L-methionine => dTDP-alpha-D-desosamine + 2 S-Adenosyl-homocysteine + 2 H+ in the cytosol. S-Adenosyl-L-Methionine:Dtdp-3-Amino-3,4,6-Trideoxy-Alpha-D-Glucopyranose 3-N,N-Dimethyltransferase (EC 2.1.1.234), encoded by sen:SACE_0718.

trehalose degradation I (low osmolarity)
- H2O + Trehalose 6-phosphate <=> beta-D-Glucose + beta-D-Glucose 6-phosphate in the cytosol. R06113 (EC 3.2.1.122, 3.2.1.93), encoded by smu:SMU_2037.

Zeatin biosynthesis
- tRNA + DMAPP <=> tRNA containing 6-isopentenyladenosine + PPi in the cytosol. delta2-isopentenyl-diphosphate:tRNA isopentenyltransferase (EC 2.5.1.75), encoded by smu:SMU_1477.

cyclic 2,3-bisphosphoglycerate biosynthesis
- ATP + 2-Phospho-D-glycerate <=> DPG + ADP + H+ in the cytosol. 2-phosphoglycerate kinase (EC 2.7.2.-), encoded by cgw:UR58_C0001G0492.

muropeptide degradation
- L-alanine-D-glutamate <=> L-alanine-L-glutamate in the cytosol. L-alanyl-gamma-glutamate epimerase (EC 5.1.1.-, 5.1.1.20), no gene assigned.
- L-alanine-L-glutamate + H2O <=> L-Glutamate + L-Alanine in the cytosol. L-alanyl-gamma-L-glutamate peptidase (EC 3.4.13.18), no gene assigned.

lovastatin biosynthesis
- 11 NADPH + S-Adenosyl-L-methionine + Acetyl-CoA + 18 H+ + 8 Malonyl-CoA => Dihydromonacolin L + 6 H2O + 11 NADP + 9 CoA + 8 CO2 + S-Adenosyl-homocysteine in the cytosol. Acyl-Coa:Malonyl-Coa C-Acyltransferase (Decarboxylating, Oxoacyl- And Enoyl-Reducing, Thioester-Hydrolysing) (EC 2.3.1.161), no gene assigned.

superpathway of coenzyme A biosynthesis III (mammals)
- ADP + H+ => ATP + PAN in the cytosol. type III pantothenate kinase (EC 2.7.1.33), no gene assigned.

peptidoglycan biosynthesis II (staphylococci)
- 2 [N-acetylglucosamine-N-acetylmuramoyl-L-alanyl-D-glutamyl-L-lysyl-(Gly5)-D-alanyl-D-alanine]2 diphospho-undecaprenyl <=> N-acetylglucosamine--N-acetylmuramoyl-(tetrapeptide) diphospho-undecaprenol dimer with D,D cross-link (S. aureus) + D-Alanine in the cytosol. rxn44448_c, no gene assigned.
- 2 [N-acetylglucosamine-N-acetylmuramoyl-L-alanyl-D-glutamyl-L-lysyl-(Gly5)-D-alanyl-D-alanine]2 diphospho-undecaprenyl + 3 H2O => N-acetylglucosamine--N-acetylmuramoyl-(tetrapeptide) diphospho-undecaprenol dimer with D,D cross-link (S. aureus) + 4 D-Alanine + Bactoprenyl diphosphate in the cytosol. RXN-11065 (EC 3.4.16.4), no gene assigned.

L-lysine biosynthesis I
- Pyruvate + L-Aspartate4-semialdehyde => Dihydrodipicolinate + 2 H2O + H+ in the cytosol. L-Aspartate-4-Semialdehyde Hydro-Lyase (Adding Pyruvate And Cyclizing) (EC 4.2.1.52), no gene assigned.

poly(ribitol phosphate) wall teichoic acid biosynthesis I (B. subtilis)
- Undecaprenyl diphospho N-acetyl-glucosamine + UDP-N-acetyl-D-mannosamine <=> N-Acetyl-beta-D-mannosaminyl-1,4-N-acetyl-D- glucosaminyldiphosphoundecaprenol + UDP in the cytosol. Udp-N-Acetyl-D-Mannosamine:N-Acetyl-Beta-D-Glucosaminyldiphosphoundecaprenol Beta-1,4-N-Acetylmannosaminyltransferase (EC 2.4.1.187), no gene assigned.

oleate biosynthesis III (cyanobacteria)
- Glycerol-3-phosphate + Stearoyl-[acyl-carrier protein] <=> 1-octadecanoyl-sn-glycerol 3-phosphate + ACP in the cytosol. glycerol-3-phosphate acyltransferase (C18:0), no gene assigned.

Steroid biosynthesis
- Squalene 2,3-oxide <=> Cycloartenol in the cytosol. (S)-2,3-Epoxysqualene mutase (cyclizing, cycloartenol-forming) (EC 5.4.99.8), no gene assigned.

hydrogen sulfide biosynthesis II (mammalian)
- L-Cysteine <=> H2S + (2R)-2-azaniumyl-4-{[(2R)-2-azaniumyl-2-carboxylatoethyl]sulfanyl}butanoate in the cytosol. rxn45238_c, no gene assigned.

superpathway of fatty acid biosynthesis II (plant)
- 2 H+ + Malonyl-CoA + Palmitoyl-ACP <=> CoA + CO2 + 3-Oxostearoyl-[acp] in the cytosol. 3-oxo-stearoyl-[acyl-carrier protein] synthase (EC 2.3.1.41), no gene assigned.

archaetidylserine and archaetidylethanolamine biosynthesis
- 16 Oxidized-ferredoxins + (2S)-2,3-bis{[(3R,7R,11R)-3,7,11,15-tetramethylhexadecyl]oxy}propyl phosphate <=> 16 Reduced-ferredoxins + 16 H+ + 2,3-Bis-O-(geranylgeranyl)glycerol 1-phosphate in the cytosol. rxn45744_c, no gene assigned.

nitrite-dependent anaerobic methane oxidation
- 2 NO <=> N2 + O2 in the cytosol. R09996, no gene assigned.

nitrogen fixation I (ferredoxin)
- 16 H2O + 16 ATP + N2 + 8 Reduced-ferredoxins <=> 16 ADP + 16 Phosphate + 2 NH3 + 6 H+ + H2 + 8 Oxidized-ferredoxins in the cytosol. NITROGENASE-RXN (EC 1.18.6.1), no gene assigned.

hydrogen production I
- NAD + 2 H2 + 2 Oxidized-ferredoxins <=> NADH + 3 H+ + 2 Reduced-ferredoxins in the cytosol. bifurcating [FeFe] hydrogenase (EC 1.12.1.4), no gene assigned.

iron reduction and absorption
- 2 Fe2+ [extracellular] <=> 2 Fe2+ [cytosol]. RXN-9458.ce, no gene assigned.

nitrogen fixation II (flavodoxin)
- H2O + ATP + 7 H+ + N2 + 6 Reduced-flavodoxins <=> ADP + Phosphate + 2 NH3 + 6 Oxidized-flavodoxins in the cytosol. Reduced Flavodoxin:Dinitrogen Oxidoreductase (Atp-Hydrolysing) (EC 1.19.6.1), no gene assigned.